One subsystem of azospira_genomic (mishakula-group/community_sampling), a genome-scale metabolic model of an organism or community that the file does not name: 5 reactions and 13 genes.
The model file names no subsystems; reactions are grouped by the subsystem or pathway that their identifiers have in BiGG, VMH, KEGG or MetaCyc, so a group may be only a fragment of its pathway.

1. (3S)-3-Hydroxyacyl-CoA hydro-lyase, EC 4.2.1.17
   0.01 agri_rxn06216_agri_c0_agri_c upper bound [fraction_reaction] + (S)-3-Hydroxyacyl-CoA0 [agri_c] ⇌ trans-2-Enoyl-CoA0 [agri_c] + 0.01 agri_rxn06216_agri_c0_agri_c lower bound [fraction_reaction] + H2O0 [agri_c]
   Genes: agri_NZ_CP026363_1_1290141_1290914 or agri_NZ_CP026363_1_1292341_1293111 or agri_NZ_CP026363_1_1293124_1293897 or agri_NZ_CP026363_1_2357352_2358101 or agri_NZ_CP026363_1_4187556_4186840
   KEGG R02685; MetaNetX MNXR107667

2. Hexanoyl-CoA:acetyl-CoA C-acyltransferase, EC 2.3.1.9, 2.3.1.16
   Hexanoyl-CoA0 [agri_c] + 0.01 agri_rxn03248_agri_c0_agri_c upper bound [fraction_reaction] + Acetyl-CoA0 [agri_c] ⇌ 0.01 agri_rxn03248_agri_c0_agri_c lower bound [fraction_reaction] + CoA0 [agri_c] + 3-Oxooctanoyl-CoA0 [agri_c]
   Genes: agri_NZ_CP026363_1_1004479_1005651 or agri_NZ_CP026363_1_1295535_1296713 or agri_NZ_CP026363_1_1296756_1297949 or agri_NZ_CP026363_1_1408927_1410102 or agri_NZ_CP026363_1_4192721_4191561
   KEGG R04747; MetaNetX MNXR109092

3. trans-Dec-2-enoyl-CoA reductase, EC 1.3.1.8
   0.01 agri_rxn03252_agri_c0_agri_c lower bound [fraction_reaction] + H+0 [agri_c] + NADPH0 [agri_c] + (2E)-Decenoyl-CoA0 [agri_c] → NADP0 [agri_c] + Decanoyl-CoA0 [agri_c]
   Genes: agri_NZ_CP026363_1_3812769_3811636 or agri_NZ_CP026363_1_959789_960904 or agri_NZ_CP026363_1_960993_962129
   KEGG R04753; MetaNetX MNXR109094

4. (3R)-3-Hydroxyacyl-CoA:NADP+ oxidoreductase, EC 1.1.1.36
   0.01 agri_rxn06038_agri_c0_agri_c upper bound [fraction_reaction] + NADP0 [agri_c] + (R)-3-Hydroxyacyl-CoA0 [agri_c] ⇌ 0.01 agri_rxn06038_agri_c0_agri_c lower bound [fraction_reaction] + H+0 [agri_c] + NADPH0 [agri_c] + 3-Oxoacyl-CoA0 [agri_c]
   KEGG R01779; MetaNetX MNXR107165

5. trans-Hex-2-enoyl-CoA reductase, EC 1.3.1.8
   0.01 agri_rxn04793_agri_c0_agri_c upper bound [fraction_reaction] + H+0 [agri_c] + NADPH0 [agri_c] + (2E)-Hexenoyl-CoA0 [agri_c] → NADP0 [agri_c] + Hexanoyl-CoA0 [agri_c]
   Genes: agri_NZ_CP026363_1_3812769_3811636 or agri_NZ_CP026363_1_959789_960904 or agri_NZ_CP026363_1_960993_962129
   KEGG R06985; MetaNetX MNXR110699

Genes: agri_NZ_CP026363_1_1004479_1005651, agri_NZ_CP026363_1_1295535_1296713, agri_NZ_CP026363_1_1296756_1297949, agri_NZ_CP026363_1_1408927_1410102, agri_NZ_CP026363_1_4192721_4191561, agri_NZ_CP026363_1_3812769_3811636, agri_NZ_CP026363_1_959789_960904, agri_NZ_CP026363_1_960993_962129, agri_NZ_CP026363_1_1290141_1290914, agri_NZ_CP026363_1_1292341_1293111, agri_NZ_CP026363_1_1293124_1293897, agri_NZ_CP026363_1_2357352_2358101, agri_NZ_CP026363_1_4187556_4186840

Subsystem: Fatty acid elongation